AGORA2 Staphylococcus aureus M0687: Nucleotide salvage pathway
Organism: Staphylococcus aureus M0687
4 reactions and 4 genes.

1. Adenine Phosphoribosyltransferase (ADPT), EC 2.4.2.7, 2.4.2.8
   Adenine + 5-Phospho-alpha-D-ribose 1-diphosphate -> AMP + Diphosphate  (cytosol)
   Genes: U37_RS11200

2. Guanine Phosphoribosyltransferase (GUAPRT), EC 2.4.2.22, 2.4.2.7, 2.4.2.8
   Guanine + 5-Phospho-alpha-D-ribose 1-diphosphate -> GMP + Diphosphate  (cytosol)
   Genes: U37_RS05180

3. Hypoxanthine Phosphoribosyltransferase (Hypoxanthine) (HXPRT), EC 2.4.2.8
   Hypoxanthine + 5-Phospho-alpha-D-ribose 1-diphosphate -> IMP + Diphosphate  (cytosol)
   Genes: U37_RS05180

4. uracil phosphoribosyltransferase (UPPRT), EC 2.4.2.9
   5-Phospho-alpha-D-ribose 1-diphosphate + uracil -> Diphosphate + UMP  (cytosol)
   Genes: (U37_RS13580 or U37_RS08735) and U37_RS08735

Genes: U37_RS11200, U37_RS05180, U37_RS13580, U37_RS08735